One subsystem of Generated from BioCyc Pathway/Genome Database (ErlonMendes/Engenharia-Quimica-MATLAB), a genome-scale metabolic model of Clostridium acetobutylicum ATCC 824: 3 reactions and 1 gene.

1. ATP:sulfate adenylyltransferase, EC 2.7.7.4
   selenate + ATP + 2 H+ -> adenosine 5'-phosphoselenate + diphosphate  (CCO-CYTOSOL)
   Genes: CA_C0109

2. RXN-12721, EC 1.8.4.9
   adenosine 5'-phosphoselenate + 2 glutathione -> selenite + AMP + glutathione disulfide + 3 H+  (CCO-CYTOSOL)

3. Painter reaction
   selenite + 4 glutathione + 2 H+ -> selenodiglutathione + glutathione disulfide + 3 H2O  (CCO-CYTOSOL)

Subsystem: selenate reduction